Reactions with no subsystem in Escherichia coli str. K-12 substr. MG1655 (part 90 of 91)
Subsystem of iML1515_RBA (SchubertP/DeleteriousGenes), a genome-scale metabolic model of Escherichia coli str. K-12 substr. MG1655. It holds 5462 reactions and 1613 genes.

- macromolecule b1377 (P77747) [outer membrane] + 47.52 rev efficiency GALCTNLtex_iso3_enzyme [cytosol] => 0.377 compartment density for om [outer membrane] + 0.377 compartment density for cell [cell]. GALCTNLtex_iso3_enzyme concentration (µmol), encoded by ompN.
- 3 macromolecule b0929 (P02931) [outer membrane] + 435.6 rev efficiency ASO3tex_iso2_enzyme [cytosol] => 1.086 compartment density for om [outer membrane] + 1.086 compartment density for cell [cell]. ASO3tex_iso2_enzyme concentration (µmol), encoded by ompF.
- macromolecule b1377 (P77747) [outer membrane] + 47.52 rev efficiency 2DGLCtex_iso3_enzyme [cytosol] => 0.377 compartment density for om [outer membrane] + 0.377 compartment density for cell [cell]. 2DGLCtex_iso3_enzyme concentration (µmol), encoded by ompN.
- 3 macromolecule b0929 (P02931) [outer membrane] + 435.6 rev efficiency THRPtex_iso2_enzyme [cytosol] => 1.086 compartment density for om [outer membrane] + 1.086 compartment density for cell [cell]. THRPtex_iso2_enzyme concentration (µmol), encoded by ompF.
- macromolecule b1377 (P77747) [outer membrane] + 47.52 rev efficiency GLYALDtex_iso3_enzyme [cytosol] => 0.377 compartment density for om [outer membrane] + 0.377 compartment density for cell [cell]. GLYALDtex_iso3_enzyme concentration (µmol), encoded by ompN.
- 3 macromolecule b0241 (P02932) [outer membrane] + 229.091 fwd efficiency MOBDtex_iso1_enzyme [cytosol] + 110.88 rev efficiency MOBDtex_iso1_enzyme [cytosol] => 1.053 compartment density for om [outer membrane] + 1.053 compartment density for cell [cell]. MOBDtex_iso1_enzyme concentration (µmol), encoded by phoE.
- 3 macromolecule b0929 (P02931) [outer membrane] + 586.08 rev efficiency G3PEtex_iso2_enzyme [cytosol] => 1.086 compartment density for om [outer membrane] + 1.086 compartment density for cell [cell]. G3PEtex_iso2_enzyme concentration (µmol), encoded by ompF.
- 3 macromolecule b0241 (P02932) [outer membrane] + 110.88 rev efficiency 12PPDStex_iso1_enzyme [cytosol] => 1.053 compartment density for om [outer membrane] + 1.053 compartment density for cell [cell]. 12PPDStex_iso1_enzyme concentration (µmol), encoded by phoE.
- 3 macromolecule b2215 (P06996) [outer membrane] + 609.84 rev efficiency ALAtex_iso4_enzyme [cytosol] => 1.101 compartment density for om [outer membrane] + 1.101 compartment density for cell [cell]. ALAtex_iso4_enzyme concentration (µmol), encoded by ompC.
- 3 macromolecule b0929 (P02931) [outer membrane] + 586.08 rev efficiency H2tex_iso2_enzyme [cytosol] => 1.086 compartment density for om [outer membrane] + 1.086 compartment density for cell [cell]. H2tex_iso2_enzyme concentration (µmol), encoded by ompF.
- 3 macromolecule b2215 (P06996) [outer membrane] + 435.6 rev efficiency OCTAtex_iso4_enzyme [cytosol] => 1.101 compartment density for om [outer membrane] + 1.101 compartment density for cell [cell]. OCTAtex_iso4_enzyme concentration (µmol), encoded by ompC.
- macromolecule b1377 (P77747) [outer membrane] + 47.52 rev efficiency TAURtex_iso3_enzyme [cytosol] => 0.377 compartment density for om [outer membrane] + 0.377 compartment density for cell [cell]. TAURtex_iso3_enzyme concentration (µmol), encoded by ompN.
- 3 macromolecule b0929 (P02931) [outer membrane] + 435.6 rev efficiency PSCLYStex_iso2_enzyme [cytosol] => 1.086 compartment density for om [outer membrane] + 1.086 compartment density for cell [cell]. PSCLYStex_iso2_enzyme concentration (µmol), encoded by ompF.
- macromolecule b1377 (P77747) [outer membrane] + 47.52 rev efficiency O2Stex_iso3_enzyme [cytosol] => 0.377 compartment density for om [outer membrane] + 0.377 compartment density for cell [cell]. O2Stex_iso3_enzyme concentration (µmol), encoded by ompN.
- macromolecule b1377 (P77747) [outer membrane] + 47.52 rev efficiency SO2tex_iso3_enzyme [cytosol] => 0.377 compartment density for om [outer membrane] + 0.377 compartment density for cell [cell]. SO2tex_iso3_enzyme concentration (µmol), encoded by ompN.
- 3 macromolecule b0241 (P02932) [outer membrane] + 110.88 rev efficiency ARGtex_iso1_enzyme [cytosol] => 1.053 compartment density for om [outer membrane] + 1.053 compartment density for cell [cell]. ARGtex_iso1_enzyme concentration (µmol), encoded by phoE.
- 3 macromolecule b0929 (P02931) [outer membrane] + 586.08 rev efficiency HOMtex_iso2_enzyme [cytosol] => 1.086 compartment density for om [outer membrane] + 1.086 compartment density for cell [cell]. HOMtex_iso2_enzyme concentration (µmol), encoded by ompF.
- 3 macromolecule b2215 (P06996) [outer membrane] + 609.84 rev efficiency ASNtex_iso4_enzyme [cytosol] => 1.101 compartment density for om [outer membrane] + 1.101 compartment density for cell [cell]. ASNtex_iso4_enzyme concentration (µmol), encoded by ompC.
- 3 macromolecule b0241 (P02932) [outer membrane] + 110.88 rev efficiency GMPtex_iso1_enzyme [cytosol] => 1.053 compartment density for om [outer membrane] + 1.053 compartment density for cell [cell]. GMPtex_iso1_enzyme concentration (µmol), encoded by phoE.
- 3 macromolecule b2215 (P06996) [outer membrane] + 609.84 rev efficiency PPALtex_iso4_enzyme [cytosol] => 1.101 compartment density for om [outer membrane] + 1.101 compartment density for cell [cell]. PPALtex_iso4_enzyme concentration (µmol), encoded by ompC.
- macromolecule b1377 (P77747) [outer membrane] + 47.52 rev efficiency 26DAHtex_iso3_enzyme [cytosol] => 0.377 compartment density for om [outer membrane] + 0.377 compartment density for cell [cell]. 26DAHtex_iso3_enzyme concentration (µmol), encoded by ompN.
- 3 macromolecule b0929 (P02931) [outer membrane] + 435.6 rev efficiency GLCUR1Ptex_iso2_enzyme [cytosol] => 1.086 compartment density for om [outer membrane] + 1.086 compartment density for cell [cell]. GLCUR1Ptex_iso2_enzyme concentration (µmol), encoded by ompF.
- 3 macromolecule b2215 (P06996) [outer membrane] + 435.6 rev efficiency HG2tex_iso4_enzyme [cytosol] => 1.101 compartment density for om [outer membrane] + 1.101 compartment density for cell [cell]. HG2tex_iso4_enzyme concentration (µmol), encoded by ompC.
- 3 macromolecule b0929 (P02931) [outer membrane] + 1210.91 fwd efficiency CO2tex_iso2_enzyme [cytosol] + 293.04 rev efficiency CO2tex_iso2_enzyme [cytosol] => 1.086 compartment density for om [outer membrane] + 1.086 compartment density for cell [cell]. CO2tex_iso2_enzyme concentration (µmol), encoded by ompF.
- 3 macromolecule b2215 (P06996) [outer membrane] + 435.6 rev efficiency ASO3tex_iso4_enzyme [cytosol] => 1.101 compartment density for om [outer membrane] + 1.101 compartment density for cell [cell]. ASO3tex_iso4_enzyme concentration (µmol), encoded by ompC.
- 3 macromolecule b0929 (P02931) [outer membrane] + 435.6 rev efficiency G6Ptex_iso2_enzyme [cytosol] => 1.086 compartment density for om [outer membrane] + 1.086 compartment density for cell [cell]. G6Ptex_iso2_enzyme concentration (µmol), encoded by ompF.
- 3 macromolecule b2215 (P06996) [outer membrane] + 609.84 rev efficiency H2Stex_iso4_enzyme [cytosol] => 1.101 compartment density for om [outer membrane] + 1.101 compartment density for cell [cell]. H2Stex_iso4_enzyme concentration (µmol), encoded by ompC.
- 3 macromolecule b0929 (P02931) [outer membrane] + 435.6 rev efficiency GTPtex_iso2_enzyme [cytosol] => 1.086 compartment density for om [outer membrane] + 1.086 compartment density for cell [cell]. GTPtex_iso2_enzyme concentration (µmol), encoded by ompF.
- 3 macromolecule b0241 (P02932) [outer membrane] + 110.88 rev efficiency DGSNtex_iso1_enzyme [cytosol] => 1.053 compartment density for om [outer membrane] + 1.053 compartment density for cell [cell]. DGSNtex_iso1_enzyme concentration (µmol), encoded by phoE.
- macromolecule b1377 (P77747) [outer membrane] + 47.52 rev efficiency MANtex_iso3_enzyme [cytosol] => 0.377 compartment density for om [outer membrane] + 0.377 compartment density for cell [cell]. MANtex_iso3_enzyme concentration (µmol), encoded by ompN.
- 3 macromolecule b0929 (P02931) [outer membrane] + 586.08 rev efficiency ETOHtex_iso2_enzyme [cytosol] => 1.086 compartment density for om [outer membrane] + 1.086 compartment density for cell [cell]. ETOHtex_iso2_enzyme concentration (µmol), encoded by ompF.
- macromolecule b1377 (P77747) [outer membrane] + 47.52 rev efficiency RMNtex_iso3_enzyme [cytosol] => 0.377 compartment density for om [outer membrane] + 0.377 compartment density for cell [cell]. RMNtex_iso3_enzyme concentration (µmol), encoded by ompN.
- 3 macromolecule b0929 (P02931) [outer membrane] + 435.6 rev efficiency 23CAMPtex_iso2_enzyme [cytosol] => 1.086 compartment density for om [outer membrane] + 1.086 compartment density for cell [cell]. 23CAMPtex_iso2_enzyme concentration (µmol), encoded by ompF.
- macromolecule b1377 (P77747) [outer membrane] + 47.52 rev efficiency FUSAtex_iso3_enzyme [cytosol] => 0.377 compartment density for om [outer membrane] + 0.377 compartment density for cell [cell]. FUSAtex_iso3_enzyme concentration (µmol), encoded by ompN.
- 3 macromolecule b0929 (P02931) [outer membrane] + 435.6 rev efficiency GLUtex_iso2_enzyme [cytosol] => 1.086 compartment density for om [outer membrane] + 1.086 compartment density for cell [cell]. GLUtex_iso2_enzyme concentration (µmol), encoded by ompF.
- macromolecule b1377 (P77747) [outer membrane] + 47.52 rev efficiency DUMPtex_iso3_enzyme [cytosol] => 0.377 compartment density for om [outer membrane] + 0.377 compartment density for cell [cell]. DUMPtex_iso3_enzyme concentration (µmol), encoded by ompN.
- 3 macromolecule b2215 (P06996) [outer membrane] + 609.84 rev efficiency RIBtex_iso4_enzyme [cytosol] => 1.101 compartment density for om [outer membrane] + 1.101 compartment density for cell [cell]. RIBtex_iso4_enzyme concentration (µmol), encoded by ompC.
- macromolecule b1377 (P77747) [outer membrane] + 47.52 rev efficiency LYStex_iso3_enzyme [cytosol] => 0.377 compartment density for om [outer membrane] + 0.377 compartment density for cell [cell]. LYStex_iso3_enzyme concentration (µmol), encoded by ompN.
- 3 macromolecule b0929 (P02931) [outer membrane] + 435.6 rev efficiency IMPtex_iso2_enzyme [cytosol] => 1.086 compartment density for om [outer membrane] + 1.086 compartment density for cell [cell]. IMPtex_iso2_enzyme concentration (µmol), encoded by ompF.
- 3 macromolecule b2215 (P06996) [outer membrane] + 609.84 rev efficiency DINStex_iso4_enzyme [cytosol] => 1.101 compartment density for om [outer membrane] + 1.101 compartment density for cell [cell]. DINStex_iso4_enzyme concentration (µmol), encoded by ompC.
- macromolecule b1377 (P77747) [outer membrane] + 47.52 rev efficiency 12PPDRtex_iso3_enzyme [cytosol] => 0.377 compartment density for om [outer membrane] + 0.377 compartment density for cell [cell]. 12PPDRtex_iso3_enzyme concentration (µmol), encoded by ompN.
- macromolecule b1377 (P77747) [outer membrane] + 47.52 rev efficiency SPMDtex_iso3_enzyme [cytosol] => 0.377 compartment density for om [outer membrane] + 0.377 compartment density for cell [cell]. SPMDtex_iso3_enzyme concentration (µmol), encoded by ompN.
- 3 macromolecule b0929 (P02931) [outer membrane] + 586.08 rev efficiency GALtex_iso2_enzyme [cytosol] => 1.086 compartment density for om [outer membrane] + 1.086 compartment density for cell [cell]. GALtex_iso2_enzyme concentration (µmol), encoded by ompF.
- 3 macromolecule b0929 (P02931) [outer membrane] + 586.08 rev efficiency URATEtex_iso2_enzyme [cytosol] => 1.086 compartment density for om [outer membrane] + 1.086 compartment density for cell [cell]. URATEtex_iso2_enzyme concentration (µmol), encoded by ompF.
- 3 macromolecule b0929 (P02931) [outer membrane] + 435.6 rev efficiency GLCNtex_iso2_enzyme [cytosol] => 1.086 compartment density for om [outer membrane] + 1.086 compartment density for cell [cell]. GLCNtex_iso2_enzyme concentration (µmol), encoded by ompF.
- macromolecule b1377 (P77747) [outer membrane] + 47.52 rev efficiency DMStex_iso3_enzyme [cytosol] => 0.377 compartment density for om [outer membrane] + 0.377 compartment density for cell [cell]. DMStex_iso3_enzyme concentration (µmol), encoded by ompN.
- macromolecule b1377 (P77747) [outer membrane] + 47.52 rev efficiency ASO3tex_iso3_enzyme [cytosol] => 0.377 compartment density for om [outer membrane] + 0.377 compartment density for cell [cell]. ASO3tex_iso3_enzyme concentration (µmol), encoded by ompN.
- macromolecule b1377 (P77747) [outer membrane] + 47.52 rev efficiency CHTBStex_iso4_enzyme [cytosol] => 0.377 compartment density for om [outer membrane] + 0.377 compartment density for cell [cell]. CHTBStex_iso4_enzyme concentration (µmol), encoded by ompN.
- macromolecule b1377 (P77747) [outer membrane] + 47.52 rev efficiency GLYCAtex_iso3_enzyme [cytosol] => 0.377 compartment density for om [outer membrane] + 0.377 compartment density for cell [cell]. GLYCAtex_iso3_enzyme concentration (µmol), encoded by ompN.
- 3 macromolecule b2215 (P06996) [outer membrane] + 609.84 rev efficiency ACGALtex_iso4_enzyme [cytosol] => 1.101 compartment density for om [outer membrane] + 1.101 compartment density for cell [cell]. ACGALtex_iso4_enzyme concentration (µmol), encoded by ompC.
- macromolecule b1377 (P77747) [outer membrane] + 47.52 rev efficiency FALDtex_iso3_enzyme [cytosol] => 0.377 compartment density for om [outer membrane] + 0.377 compartment density for cell [cell]. FALDtex_iso3_enzyme concentration (µmol), encoded by ompN.
- macromolecule b1377 (P77747) [outer membrane] + 47.52 rev efficiency LEUtex_iso3_enzyme [cytosol] => 0.377 compartment density for om [outer membrane] + 0.377 compartment density for cell [cell]. LEUtex_iso3_enzyme concentration (µmol), encoded by ompN.
- 3 macromolecule b0241 (P02932) [outer membrane] + 110.88 rev efficiency MEOHtex_iso1_enzyme [cytosol] => 1.053 compartment density for om [outer membrane] + 1.053 compartment density for cell [cell]. MEOHtex_iso1_enzyme concentration (µmol), encoded by phoE.
- 3 macromolecule b2215 (P06996) [outer membrane] + 435.6 rev efficiency 4ABZGLUtex_iso4_enzyme [cytosol] => 1.101 compartment density for om [outer membrane] + 1.101 compartment density for cell [cell]. 4ABZGLUtex_iso4_enzyme concentration (µmol), encoded by ompC.
- macromolecule b1377 (P77747) [outer membrane] + 98.1818 fwd efficiency MG2tex_iso3_enzyme [cytosol] + 47.52 rev efficiency MG2tex_iso3_enzyme [cytosol] => 0.377 compartment density for om [outer membrane] + 0.377 compartment density for cell [cell]. MG2tex_iso3_enzyme concentration (µmol), encoded by ompN.
- 3 macromolecule b0241 (P02932) [outer membrane] + 110.88 rev efficiency METtex_iso1_enzyme [cytosol] => 1.053 compartment density for om [outer membrane] + 1.053 compartment density for cell [cell]. METtex_iso1_enzyme concentration (µmol), encoded by phoE.
- 3 macromolecule b2215 (P06996) [outer membrane] + 609.84 rev efficiency FRUtex_iso4_enzyme [cytosol] => 1.101 compartment density for om [outer membrane] + 1.101 compartment density for cell [cell]. FRUtex_iso4_enzyme concentration (µmol), encoded by ompC.
- 3 macromolecule b2215 (P06996) [outer membrane] + 435.6 rev efficiency DDGLCNtex_iso4_enzyme [cytosol] => 1.101 compartment density for om [outer membrane] + 1.101 compartment density for cell [cell]. DDGLCNtex_iso4_enzyme concentration (µmol), encoded by ompC.
- macromolecule b1377 (P77747) [outer membrane] + 47.52 rev efficiency ACMANAtex_iso3_enzyme [cytosol] => 0.377 compartment density for om [outer membrane] + 0.377 compartment density for cell [cell]. ACMANAtex_iso3_enzyme concentration (µmol), encoded by ompN.
- 3 macromolecule b0241 (P02932) [outer membrane] + 110.88 rev efficiency PYDAMtex_iso1_enzyme [cytosol] => 1.053 compartment density for om [outer membrane] + 1.053 compartment density for cell [cell]. PYDAMtex_iso1_enzyme concentration (µmol), encoded by phoE.
- 3 macromolecule b0929 (P02931) [outer membrane] + 586.08 rev efficiency INDOLEtex_iso2_enzyme [cytosol] => 1.086 compartment density for om [outer membrane] + 1.086 compartment density for cell [cell]. INDOLEtex_iso2_enzyme concentration (µmol), encoded by ompF.
- 3 macromolecule b0241 (P02932) [outer membrane] + 110.88 rev efficiency TMAOtex_iso1_enzyme [cytosol] => 1.053 compartment density for om [outer membrane] + 1.053 compartment density for cell [cell]. TMAOtex_iso1_enzyme concentration (µmol), encoded by phoE.
- 3 macromolecule b0929 (P02931) [outer membrane] + 586.08 rev efficiency ALAALAtex_iso2_enzyme [cytosol] => 1.086 compartment density for om [outer membrane] + 1.086 compartment density for cell [cell]. ALAALAtex_iso2_enzyme concentration (µmol), encoded by ompF.
- macromolecule b1377 (P77747) [outer membrane] + 47.52 rev efficiency PPTtex_iso3_enzyme [cytosol] => 0.377 compartment density for om [outer membrane] + 0.377 compartment density for cell [cell]. PPTtex_iso3_enzyme concentration (µmol), encoded by ompN.
- 3 macromolecule b0929 (P02931) [outer membrane] + 586.08 rev efficiency GSNtex_iso2_enzyme [cytosol] => 1.086 compartment density for om [outer membrane] + 1.086 compartment density for cell [cell]. GSNtex_iso2_enzyme concentration (µmol), encoded by ompF.
- 3 macromolecule b2215 (P06996) [outer membrane] + 900 fwd efficiency CU2tex_iso4_enzyme [cytosol] + 435.6 rev efficiency CU2tex_iso4_enzyme [cytosol] => 1.101 compartment density for om [outer membrane] + 1.101 compartment density for cell [cell]. CU2tex_iso4_enzyme concentration (µmol), encoded by ompC.
- 3 macromolecule b0929 (P02931) [outer membrane] + 435.6 rev efficiency G3PGtex_iso2_enzyme [cytosol] => 1.086 compartment density for om [outer membrane] + 1.086 compartment density for cell [cell]. G3PGtex_iso2_enzyme concentration (µmol), encoded by ompF.
- 3 macromolecule b0241 (P02932) [outer membrane] + 110.88 rev efficiency 3CMPtex_iso1_enzyme [cytosol] => 1.053 compartment density for om [outer membrane] + 1.053 compartment density for cell [cell]. 3CMPtex_iso1_enzyme concentration (µmol), encoded by phoE.
- 3 macromolecule b2215 (P06996) [outer membrane] + 435.6 rev efficiency G3PItex_iso4_enzyme [cytosol] => 1.101 compartment density for om [outer membrane] + 1.101 compartment density for cell [cell]. G3PItex_iso4_enzyme concentration (µmol), encoded by ompC.
- 3 macromolecule b0241 (P02932) [outer membrane] + 110.88 rev efficiency TARTRDtex_iso1_enzyme [cytosol] => 1.053 compartment density for om [outer membrane] + 1.053 compartment density for cell [cell]. TARTRDtex_iso1_enzyme concentration (µmol), encoded by phoE.
- 3 macromolecule b2215 (P06996) [outer membrane] + 609.84 rev efficiency CRNDtex_iso4_enzyme [cytosol] => 1.101 compartment density for om [outer membrane] + 1.101 compartment density for cell [cell]. CRNDtex_iso4_enzyme concentration (µmol), encoded by ompC.
- 3 macromolecule b0929 (P02931) [outer membrane] + 435.6 fwd efficiency FMNtex_iso2_enzyme [cytosol] => 1.086 compartment density for om [outer membrane] + 1.086 compartment density for cell [cell]. FMNtex_iso2_enzyme concentration (µmol), encoded by ompF.
- 3 macromolecule b0929 (P02931) [outer membrane] + 586.08 rev efficiency G3PCtex_iso2_enzyme [cytosol] => 1.086 compartment density for om [outer membrane] + 1.086 compartment density for cell [cell]. G3PCtex_iso2_enzyme concentration (µmol), encoded by ompF.
- 3 macromolecule b0929 (P02931) [outer membrane] + 435.6 rev efficiency TYMtex_iso2_enzyme [cytosol] => 1.086 compartment density for om [outer membrane] + 1.086 compartment density for cell [cell]. TYMtex_iso2_enzyme concentration (µmol), encoded by ompF.
- 3 macromolecule b0241 (P02932) [outer membrane] + 110.88 rev efficiency DIMPtex_iso1_enzyme [cytosol] => 1.053 compartment density for om [outer membrane] + 1.053 compartment density for cell [cell]. DIMPtex_iso1_enzyme concentration (µmol), encoded by phoE.
- macromolecule b1377 (P77747) [outer membrane] + 47.52 rev efficiency GALBDtex_iso3_enzyme [cytosol] => 0.377 compartment density for om [outer membrane] + 0.377 compartment density for cell [cell]. GALBDtex_iso3_enzyme concentration (µmol), encoded by ompN.
- macromolecule b1377 (P77747) [outer membrane] + 47.52 rev efficiency ACACtex_iso3_enzyme [cytosol] => 0.377 compartment density for om [outer membrane] + 0.377 compartment density for cell [cell]. ACACtex_iso3_enzyme concentration (µmol), encoded by ompN.
- 3 macromolecule b0929 (P02931) [outer membrane] + 435.6 rev efficiency 23CUMPtex_iso2_enzyme [cytosol] => 1.086 compartment density for om [outer membrane] + 1.086 compartment density for cell [cell]. 23CUMPtex_iso2_enzyme concentration (µmol), encoded by ompF.
- macromolecule b1377 (P77747) [outer membrane] + 47.52 rev efficiency PEAMNtex_iso3_enzyme [cytosol] => 0.377 compartment density for om [outer membrane] + 0.377 compartment density for cell [cell]. PEAMNtex_iso3_enzyme concentration (µmol), encoded by ompN.
- 3 macromolecule b0241 (P02932) [outer membrane] + 110.88 rev efficiency ACGAL1Ptex_iso1_enzyme [cytosol] => 1.053 compartment density for om [outer membrane] + 1.053 compartment density for cell [cell]. ACGAL1Ptex_iso1_enzyme concentration (µmol), encoded by phoE.
- 3 macromolecule b0241 (P02932) [outer membrane] + 110.88 rev efficiency FRULYStex_iso1_enzyme [cytosol] => 1.053 compartment density for om [outer membrane] + 1.053 compartment density for cell [cell]. FRULYStex_iso1_enzyme concentration (µmol), encoded by phoE.
- 3 macromolecule b0241 (P02932) [outer membrane] + 110.88 rev efficiency NMNtex_iso1_enzyme [cytosol] => 1.053 compartment density for om [outer membrane] + 1.053 compartment density for cell [cell]. NMNtex_iso1_enzyme concentration (µmol), encoded by phoE.
- macromolecule b1377 (P77747) [outer membrane] + 47.52 fwd efficiency CYSItex_iso3_enzyme [cytosol] + 47.52 rev efficiency CYSItex_iso3_enzyme [cytosol] => 0.377 compartment density for om [outer membrane] + 0.377 compartment density for cell [cell]. CYSItex_iso3_enzyme concentration (µmol), encoded by ompN.
- 3 macromolecule b0241 (P02932) [outer membrane] + 110.88 rev efficiency GAMtex_iso1_enzyme [cytosol] => 1.053 compartment density for om [outer membrane] + 1.053 compartment density for cell [cell]. GAMtex_iso1_enzyme concentration (µmol), encoded by phoE.
- macromolecule b1377 (P77747) [outer membrane] + 47.52 rev efficiency ALAtex_iso3_enzyme [cytosol] => 0.377 compartment density for om [outer membrane] + 0.377 compartment density for cell [cell]. ALAtex_iso3_enzyme concentration (µmol), encoded by ompN.
- 3 macromolecule b0241 (P02932) [outer membrane] + 110.88 rev efficiency G3PStex_iso1_enzyme [cytosol] => 1.053 compartment density for om [outer membrane] + 1.053 compartment density for cell [cell]. G3PStex_iso1_enzyme concentration (µmol), encoded by phoE.
- 3 macromolecule b0929 (P02931) [outer membrane] + 435.6 rev efficiency PNTOtex_iso2_enzyme [cytosol] => 1.086 compartment density for om [outer membrane] + 1.086 compartment density for cell [cell]. PNTOtex_iso2_enzyme concentration (µmol), encoded by ompF.
- 3 macromolecule b2215 (P06996) [outer membrane] + 435.6 rev efficiency ARGtex_iso4_enzyme [cytosol] => 1.101 compartment density for om [outer membrane] + 1.101 compartment density for cell [cell]. ARGtex_iso4_enzyme concentration (µmol), encoded by ompC.
- macromolecule b1377 (P77747) [outer membrane] + 47.52 rev efficiency LCTStex_iso3_enzyme [cytosol] => 0.377 compartment density for om [outer membrane] + 0.377 compartment density for cell [cell]. LCTStex_iso3_enzyme concentration (µmol), encoded by ompN.
- 3 macromolecule b0929 (P02931) [outer membrane] => 1.086 compartment density for om [outer membrane] + 1.086 compartment density for cell [cell]. ACMUMtex_iso2_enzyme concentration (µmol), encoded by ompF.
- macromolecule b1377 (P77747) [outer membrane] + 47.52 rev efficiency 23CUMPtex_iso3_enzyme [cytosol] => 0.377 compartment density for om [outer membrane] + 0.377 compartment density for cell [cell]. 23CUMPtex_iso3_enzyme concentration (µmol), encoded by ompN.
- 3 macromolecule b0241 (P02932) [outer membrane] + 110.88 rev efficiency AGMtex_iso1_enzyme [cytosol] => 1.053 compartment density for om [outer membrane] + 1.053 compartment density for cell [cell]. AGMtex_iso1_enzyme concentration (µmol), encoded by phoE.
- 3 macromolecule b0929 (P02931) [outer membrane] + 435.6 rev efficiency OROTtex_iso2_enzyme [cytosol] => 1.086 compartment density for om [outer membrane] + 1.086 compartment density for cell [cell]. OROTtex_iso2_enzyme concentration (µmol), encoded by ompF.
- 3 macromolecule b0929 (P02931) [outer membrane] + 586.08 rev efficiency ACSERtex_iso2_enzyme [cytosol] => 1.086 compartment density for om [outer membrane] + 1.086 compartment density for cell [cell]. ACSERtex_iso2_enzyme concentration (µmol), encoded by ompF.
- 3 macromolecule b0929 (P02931) [outer membrane] + 586.08 rev efficiency FUCtex_iso2_enzyme [cytosol] => 1.086 compartment density for om [outer membrane] + 1.086 compartment density for cell [cell]. FUCtex_iso2_enzyme concentration (µmol), encoded by ompF.
- 3 macromolecule b2215 (P06996) [outer membrane] + 609.84 rev efficiency 12PPDRtex_iso4_enzyme [cytosol] => 1.101 compartment density for om [outer membrane] + 1.101 compartment density for cell [cell]. 12PPDRtex_iso4_enzyme concentration (µmol), encoded by ompC.
- 3 macromolecule b0929 (P02931) [outer membrane] + 586.08 rev efficiency MELIBtex_iso2_enzyme [cytosol] => 1.086 compartment density for om [outer membrane] + 1.086 compartment density for cell [cell]. MELIBtex_iso2_enzyme concentration (µmol), encoded by ompF.
- 3 macromolecule b2215 (P06996) [outer membrane] + 609.84 rev efficiency FUCtex_iso4_enzyme [cytosol] => 1.101 compartment density for om [outer membrane] + 1.101 compartment density for cell [cell]. FUCtex_iso4_enzyme concentration (µmol), encoded by ompC.
- 3 macromolecule b0241 (P02932) [outer membrane] + 110.88 rev efficiency OCTAtex_iso1_enzyme [cytosol] => 1.053 compartment density for om [outer membrane] + 1.053 compartment density for cell [cell]. OCTAtex_iso1_enzyme concentration (µmol), encoded by phoE.
- 3 macromolecule b0929 (P02931) [outer membrane] + 435.6 rev efficiency 3UMPtex_iso2_enzyme [cytosol] => 1.086 compartment density for om [outer membrane] + 1.086 compartment density for cell [cell]. 3UMPtex_iso2_enzyme concentration (µmol), encoded by ompF.
- 3 macromolecule b0929 (P02931) [outer membrane] + 586.08 rev efficiency ASCBtex_iso2_enzyme [cytosol] => 1.086 compartment density for om [outer membrane] + 1.086 compartment density for cell [cell]. ASCBtex_iso2_enzyme concentration (µmol), encoded by ompF.
- 3 macromolecule b2215 (P06996) [outer membrane] + 609.84 rev efficiency METtex_iso4_enzyme [cytosol] => 1.101 compartment density for om [outer membrane] + 1.101 compartment density for cell [cell]. METtex_iso4_enzyme concentration (µmol), encoded by ompC.
- 3 macromolecule b2215 (P06996) [outer membrane] + 900 fwd efficiency MOBDtex_iso4_enzyme [cytosol] + 435.6 rev efficiency MOBDtex_iso4_enzyme [cytosol] => 1.101 compartment density for om [outer membrane] + 1.101 compartment density for cell [cell]. MOBDtex_iso4_enzyme concentration (µmol), encoded by ompC.
- macromolecule b1377 (P77747) [outer membrane] + 47.52 rev efficiency ARGtex_iso3_enzyme [cytosol] => 0.377 compartment density for om [outer membrane] + 0.377 compartment density for cell [cell]. ARGtex_iso3_enzyme concentration (µmol), encoded by ompN.
- 3 macromolecule b0929 (P02931) [outer membrane] + 435.6 rev efficiency AGMtex_iso2_enzyme [cytosol] => 1.086 compartment density for om [outer membrane] + 1.086 compartment density for cell [cell]. AGMtex_iso2_enzyme concentration (µmol), encoded by ompF.
- macromolecule b1377 (P77747) [outer membrane] + 47.52 rev efficiency CYSDtex_iso3_enzyme [cytosol] => 0.377 compartment density for om [outer membrane] + 0.377 compartment density for cell [cell]. CYSDtex_iso3_enzyme concentration (µmol), encoded by ompN.
- 3 macromolecule b0929 (P02931) [outer membrane] + 435.6 rev efficiency DTMPtex_iso2_enzyme [cytosol] => 1.086 compartment density for om [outer membrane] + 1.086 compartment density for cell [cell]. DTMPtex_iso2_enzyme concentration (µmol), encoded by ompF.
- 3 macromolecule b0241 (P02932) [outer membrane] + 110.88 rev efficiency HIStex_iso1_enzyme [cytosol] => 1.053 compartment density for om [outer membrane] + 1.053 compartment density for cell [cell]. HIStex_iso1_enzyme concentration (µmol), encoded by phoE.
- 3 macromolecule b0241 (P02932) [outer membrane] + 110.88 rev efficiency DTMPtex_iso1_enzyme [cytosol] => 1.053 compartment density for om [outer membrane] + 1.053 compartment density for cell [cell]. DTMPtex_iso1_enzyme concentration (µmol), encoded by phoE.
- 3 macromolecule b0241 (P02932) [outer membrane] + 110.88 rev efficiency CMPtex_iso1_enzyme [cytosol] => 1.053 compartment density for om [outer membrane] + 1.053 compartment density for cell [cell]. CMPtex_iso1_enzyme concentration (µmol), encoded by phoE.
- 3 macromolecule b0929 (P02931) [outer membrane] + 586.08 rev efficiency ALLtex_iso2_enzyme [cytosol] => 1.086 compartment density for om [outer membrane] + 1.086 compartment density for cell [cell]. ALLtex_iso2_enzyme concentration (µmol), encoded by ompF.
- macromolecule b1377 (P77747) [outer membrane] + 47.52 rev efficiency HG2tex_iso3_enzyme [cytosol] => 0.377 compartment density for om [outer membrane] + 0.377 compartment density for cell [cell]. HG2tex_iso3_enzyme concentration (µmol), encoded by ompN.
- 3 macromolecule b0929 (P02931) [outer membrane] + 586.08 rev efficiency MINCYCtex_iso2_enzyme [cytosol] => 1.086 compartment density for om [outer membrane] + 1.086 compartment density for cell [cell]. MINCYCtex_iso2_enzyme concentration (µmol), encoded by ompF.
- 3 macromolecule b0241 (P02932) [outer membrane] + 110.88 rev efficiency CHLtex_iso1_enzyme [cytosol] => 1.053 compartment density for om [outer membrane] + 1.053 compartment density for cell [cell]. CHLtex_iso1_enzyme concentration (µmol), encoded by phoE.
- 3 macromolecule b0241 (P02932) [outer membrane] + 229.091 fwd efficiency NI2tex_iso1_enzyme [cytosol] + 110.88 rev efficiency NI2tex_iso1_enzyme [cytosol] => 1.053 compartment density for om [outer membrane] + 1.053 compartment density for cell [cell]. NI2tex_iso1_enzyme concentration (µmol), encoded by phoE.
- 3 macromolecule b2215 (P06996) [outer membrane] + 435.6 rev efficiency FRUURtex_iso4_enzyme [cytosol] => 1.101 compartment density for om [outer membrane] + 1.101 compartment density for cell [cell]. FRUURtex_iso4_enzyme concentration (µmol), encoded by ompC.
- 3 macromolecule b0929 (P02931) [outer membrane] + 435.6 rev efficiency LALALGLUtex_iso2_enzyme [cytosol] => 1.086 compartment density for om [outer membrane] + 1.086 compartment density for cell [cell]. LALALGLUtex_iso2_enzyme concentration (µmol), encoded by ompF.
- 3 macromolecule b0929 (P02931) [outer membrane] + 586.08 rev efficiency DALAtex_iso2_enzyme [cytosol] => 1.086 compartment density for om [outer membrane] + 1.086 compartment density for cell [cell]. DALAtex_iso2_enzyme concentration (µmol), encoded by ompF.
- 3 macromolecule b2215 (P06996) [outer membrane] + 435.6 rev efficiency ORNtex_iso4_enzyme [cytosol] => 1.101 compartment density for om [outer membrane] + 1.101 compartment density for cell [cell]. ORNtex_iso4_enzyme concentration (µmol), encoded by ompC.
- 3 macromolecule b0241 (P02932) [outer membrane] + 110.88 rev efficiency RMNtex_iso1_enzyme [cytosol] => 1.053 compartment density for om [outer membrane] + 1.053 compartment density for cell [cell]. RMNtex_iso1_enzyme concentration (µmol), encoded by phoE.
- macromolecule b1377 (P77747) [outer membrane] + 47.52 rev efficiency UREAtex_iso3_enzyme [cytosol] => 0.377 compartment density for om [outer membrane] + 0.377 compartment density for cell [cell]. UREAtex_iso3_enzyme concentration (µmol), encoded by ompN.
- macromolecule b1377 (P77747) [outer membrane] + 47.52 rev efficiency DAMPtex_iso3_enzyme [cytosol] => 0.377 compartment density for om [outer membrane] + 0.377 compartment density for cell [cell]. DAMPtex_iso3_enzyme concentration (µmol), encoded by ompN.
- 3 macromolecule b0241 (P02932) [outer membrane] + 110.88 rev efficiency 4ABZGLUtex_iso1_enzyme [cytosol] => 1.053 compartment density for om [outer membrane] + 1.053 compartment density for cell [cell]. 4ABZGLUtex_iso1_enzyme concentration (µmol), encoded by phoE.
- 3 macromolecule b0929 (P02931) [outer membrane] + 435.6 rev efficiency NO2tex_iso2_enzyme [cytosol] => 1.086 compartment density for om [outer membrane] + 1.086 compartment density for cell [cell]. NO2tex_iso2_enzyme concentration (µmol), encoded by ompF.
- macromolecule b1377 (P77747) [outer membrane] + 47.52 rev efficiency DCAtex_iso3_enzyme [cytosol] => 0.377 compartment density for om [outer membrane] + 0.377 compartment density for cell [cell]. DCAtex_iso3_enzyme concentration (µmol), encoded by ompN.
- macromolecule b1377 (P77747) [outer membrane] + 47.52 rev efficiency TYRtex_iso3_enzyme [cytosol] => 0.377 compartment density for om [outer membrane] + 0.377 compartment density for cell [cell]. TYRtex_iso3_enzyme concentration (µmol), encoded by ompN.
- 3 macromolecule b2215 (P06996) [outer membrane] + 609.84 rev efficiency QUIN2tex_iso4_enzyme [cytosol] => 1.101 compartment density for om [outer membrane] + 1.101 compartment density for cell [cell]. QUIN2tex_iso4_enzyme concentration (µmol), encoded by ompC.
- 3 macromolecule b2215 (P06996) [outer membrane] + 609.84 rev efficiency TTRCYCtex_iso4_enzyme [cytosol] => 1.101 compartment density for om [outer membrane] + 1.101 compartment density for cell [cell]. TTRCYCtex_iso4_enzyme concentration (µmol), encoded by ompC.
- 3 macromolecule b0241 (P02932) [outer membrane] + 110.88 rev efficiency 4HBZtex_iso1_enzyme [cytosol] => 1.053 compartment density for om [outer membrane] + 1.053 compartment density for cell [cell]. 4HBZtex_iso1_enzyme concentration (µmol), encoded by phoE.
- macromolecule b1377 (P77747) [outer membrane] + 47.52 rev efficiency BALAtex_iso3_enzyme [cytosol] => 0.377 compartment density for om [outer membrane] + 0.377 compartment density for cell [cell]. BALAtex_iso3_enzyme concentration (µmol), encoded by ompN.
- 3 macromolecule b0241 (P02932) [outer membrane] + 110.88 rev efficiency TTRCYCtex_iso1_enzyme [cytosol] => 1.053 compartment density for om [outer membrane] + 1.053 compartment density for cell [cell]. TTRCYCtex_iso1_enzyme concentration (µmol), encoded by phoE.
- macromolecule b1377 (P77747) [outer membrane] + 47.52 rev efficiency H2tex_iso3_enzyme [cytosol] => 0.377 compartment density for om [outer membrane] + 0.377 compartment density for cell [cell]. H2tex_iso3_enzyme concentration (µmol), encoded by ompN.
- 3 macromolecule b0241 (P02932) [outer membrane] + 110.88 rev efficiency G3PGtex_iso1_enzyme [cytosol] => 1.053 compartment density for om [outer membrane] + 1.053 compartment density for cell [cell]. G3PGtex_iso1_enzyme concentration (µmol), encoded by phoE.
- 3 macromolecule b0929 (P02931) [outer membrane] + 900 fwd efficiency CA2tex_iso2_enzyme [cytosol] + 435.6 rev efficiency CA2tex_iso2_enzyme [cytosol] => 1.086 compartment density for om [outer membrane] + 1.086 compartment density for cell [cell]. CA2tex_iso2_enzyme concentration (µmol), encoded by ompF.
- macromolecule b1377 (P77747) [outer membrane] + 47.52 rev efficiency CRNtex_iso3_enzyme [cytosol] => 0.377 compartment density for om [outer membrane] + 0.377 compartment density for cell [cell]. CRNtex_iso3_enzyme concentration (µmol), encoded by ompN.
- 3 macromolecule b0929 (P02931) [outer membrane] + 586.08 rev efficiency SBTtex_iso2_enzyme [cytosol] => 1.086 compartment density for om [outer membrane] + 1.086 compartment density for cell [cell]. SBTtex_iso2_enzyme concentration (µmol), encoded by ompF.
- 3 macromolecule b0241 (P02932) [outer membrane] + 110.88 rev efficiency G1Ptex_iso1_enzyme [cytosol] => 1.053 compartment density for om [outer membrane] + 1.053 compartment density for cell [cell]. G1Ptex_iso1_enzyme concentration (µmol), encoded by phoE.
- 3 macromolecule b2215 (P06996) [outer membrane] + 609.84 rev efficiency AI2tex_iso4_enzyme [cytosol] => 1.101 compartment density for om [outer membrane] + 1.101 compartment density for cell [cell]. AI2tex_iso4_enzyme concentration (µmol), encoded by ompC.
- macromolecule b1377 (P77747) [outer membrane] + 47.52 rev efficiency ASCBtex_iso3_enzyme [cytosol] => 0.377 compartment density for om [outer membrane] + 0.377 compartment density for cell [cell]. ASCBtex_iso3_enzyme concentration (µmol), encoded by ompN.
- 3 macromolecule b0241 (P02932) [outer membrane] + 110.88 rev efficiency CS1tex_iso1_enzyme [cytosol] => 1.053 compartment density for om [outer membrane] + 1.053 compartment density for cell [cell]. CS1tex_iso1_enzyme concentration (µmol), encoded by phoE.
- 3 macromolecule b0929 (P02931) [outer membrane] + 435.6 rev efficiency GDPtex_iso2_enzyme [cytosol] => 1.086 compartment density for om [outer membrane] + 1.086 compartment density for cell [cell]. GDPtex_iso2_enzyme concentration (µmol), encoded by ompF.
- 3 macromolecule b0929 (P02931) [outer membrane] + 435.6 rev efficiency ACGAM1Ptex_iso2_enzyme [cytosol] => 1.086 compartment density for om [outer membrane] + 1.086 compartment density for cell [cell]. ACGAM1Ptex_iso2_enzyme concentration (µmol), encoded by ompF.
- 3 macromolecule b2215 (P06996) [outer membrane] + 435.6 rev efficiency 4HBZtex_iso4_enzyme [cytosol] => 1.101 compartment density for om [outer membrane] + 1.101 compartment density for cell [cell]. 4HBZtex_iso4_enzyme concentration (µmol), encoded by ompC.
- 3 macromolecule b2215 (P06996) [outer membrane] + 435.6 rev efficiency ACACtex_iso4_enzyme [cytosol] => 1.101 compartment density for om [outer membrane] + 1.101 compartment density for cell [cell]. ACACtex_iso4_enzyme concentration (µmol), encoded by ompC.